One subsystem of AGORA 1.03 Edwardsiella tarda ATCC 23685, a genome-scale metabolic model of Edwardsiella tarda ATCC 23685: 11 reactions and 10 genes.

1. Acetyl Coenzyme A C-Acetyltransferase, EC 2.3.1.9
   2 Acetyl-CoA ⇌ Acetoacetyl-CoA + CoA  (cytosol)
   Genes: 500638.3.peg.1108 or 500638.3.peg.1108

2. anthranilate synthase, EC 4.1.3.27
   chorismate + L-glutamine → anthranilate + L-glutamate(1-) + H+ + pyruvate  (cytosol)
   Genes: 500638.3.peg.2489 and 500638.3.peg.2490

3. anthranilate phosphoribosyltransferase, EC 2.4.2.18
   anthranilate + 5-Phospho-alpha-D-ribose 1-diphosphate → Diphosphate + N-(5-Phospho-D-ribosyl)anthranilate  (cytosol)
   Genes: 500638.3.peg.2488

4. phosphoribosylanthranilate isomerase, EC 5.3.1.24
   N-(5-Phospho-D-ribosyl)anthranilate ⇌ 1-(2-Carboxyphenylamino)-1-deoxy-D-ribulose 5-phosphate  (cytosol)
   Genes: 500638.3.peg.2487

5. indole-3-glycerol-phosphate synthase, EC 4.1.1.48
   1-(2-Carboxyphenylamino)-1-deoxy-D-ribulose 5-phosphate + H+ → C-(3-Indolyl)-glycerol 3-phosphate + CO2 + H2O  (cytosol)
   Genes: 500638.3.peg.2487

6. tryptophan synthase (indoleglycerol phosphate), EC 4.2.1.20
   C-(3-Indolyl)-glycerol 3-phosphate + L-serine → Glyceraldehyde 3-phosphate + H2O + L-tryptophan  (cytosol)
   Genes: 500638.3.peg.2484 and 500638.3.peg.2485 and 500638.3.peg.2486

7. Tryptophanase (L-tryptophan) irreversible
   H2O + L-tryptophan → Indole + Ammonium + pyruvate  (cytosol)
   Genes: 500638.3.peg.1918

8. tryptophan synthase (indole), EC 4.2.1.122, 4.2.1.20
   Indole + L-serine → H2O + L-tryptophan  (cytosol)
   Genes: 500638.3.peg.2484 and 500638.3.peg.2485 and 500638.3.peg.2486

9. tryptophan transaminase, EC 2.6.1.27
   2-Oxoglutarate + L-tryptophan ⇌ L-glutamate(1-) + Indolepyruvate  (cytosol)
   Genes: 500638.3.peg.1413

10. tryptophan synthase (indoleglycerol phosphate), EC 4.1.2.8, 4.2.1.20
   C-(3-Indolyl)-glycerol 3-phosphate → Glyceraldehyde 3-phosphate + Indole  (cytosol)
   Genes: 500638.3.peg.2484 and 500638.3.peg.2485 and 500638.3.peg.2486

11. anthranilate synthase 2, EC 4.1.3.27
   chorismate + Ammonium → anthranilate + H2O + H+ + pyruvate  (cytosol)
   Genes: 500638.3.peg.2489 and 500638.3.peg.2490

Subsystem: Tryptophan metabolism